One subsystem of SRR9221928.asm1 (Gibbons-Lab/2021_microbiome_course_data), a genome-scale metabolic model of an organism or community that the file does not name: 11 reactions and 9 genes.
The model file names no subsystems; reactions are grouped by the subsystem or pathway that their identifiers have in BiGG, VMH, KEGG or MetaCyc, so a group may be only a fragment of its pathway.

1. L Aspartate 3 hydroxylase
   2-Oxoglutarate + L-Aspartate + O2 => Erythro 3 HydroxyL aspartate + CO2 + Succinate  (cytosol)

2. Ferribactin synthase  P putida specific
   L-2,4-Diaminobutanoate + Erythro 3 HydroxyL aspartate + L-Aspartate + Glycine + N5 hydroxyL ornithine + Ornithine + L-Serine + H+ => Ferribactin Pputida KT2440 specific + 6 H2O  (cytosol)
   Genes: k141_369_26

3. Carboxymycobactin secretion  to periplasm
   Carboxymycobactin T (R=8 carbon, final carbon is carboxyl group) [cytosol] + H+ [periplasm] => Carboxymycobactin T (R=8 carbon, final carbon is carboxyl group) [periplasm] + H+ [cytosol]

4. Carboxymycobactin secretion  to extracellular
   Carboxymycobactin T (R=8 carbon, final carbon is carboxyl group) [periplasm] + H+ [periplasm] => Carboxymycobactin T (R=8 carbon, final carbon is carboxyl group) [extracellular space] + H+ [cytosol]

5. Iron transport from ferric dicitrate via ABC system  periplasm
   ATP [cytosol] + Fe(III)dicitrate [periplasm] + H2O [cytosol] => ADP [cytosol] + Fe(III)dicitrate [cytosol] + H+ [cytosol] + Phosphate [cytosol]
   Genes: k141_368_243 or (k141_268_141 and k141_368_244)

6. Ferric dicitrate chelation
   2 Citrate + Iron (Fe3+) <=> Fe(III)dicitrate  (cytosol)
   Genes: none (spontaneous)

7. L ornithine 5 monooxygenase
   NADH + O2 + Ornithine => H2O + N5 hydroxyL ornithine + NAD+  (cytosol)

8. Pyoverdine maduration I
   Ferribactin Pputida KT2440 specific => Pyoverdine precursor I  (periplasm)
   Genes: k141_368_81

9. Pyoverdine maduration 2
   Pyoverdine precursor I => Pyoverdine P putida specific  (periplasm)
   Genes: k141_257_116

10. Pyoverdine export system
   ATP [cytosol] + H2O [cytosol] + Pyoverdine P putida specific [periplasm] => ADP [cytosol] + H+ [cytosol] + Phosphate [cytosol] + Pyoverdine P putida specific [extracellular space]
   Genes: k141_102_49 and k141_110_66 and k141_268_186

11. Ferripyoverdine complex formation  P putida KT2440 specific
   Iron (Fe3+) + Pyoverdine P putida specific <=> Ferrypyoverdine P putida KT2440 specific  (extracellular space)
   Genes: none (spontaneous)

Subsystem: Iron uptake and metabolism